One subsystem of Multi-compartment Zinderia-Clastoptera model (na423/symbiosis_Warburg), a genome-scale metabolic model of an organism or community that the file does not name: 3 reactions.

1. CLA_GLYCL, EC 2.1.2.10
   Glycine + NAD+ + 5,6,7,8-Tetrahydrofolate <=> CO2 + 5,10-Methylenetetrahydrofolate + NADH + Ammonium  (clastoptera)

2. CLA_MTHFD, EC 1.5.1.5
   5,10-Methylenetetrahydrofolate + NADP+ <=> 5,10-Methenyltetrahydrofolate + NADPH  (clastoptera)

3. CLA_MTHFC, EC 3.5.4.9
   H2O + 5,10-Methenyltetrahydrofolate <=> 10-Formyltetrahydrofolate + H+  (clastoptera)

Subsystem: N10-Formyl-Tetrahydrofolate Biosynthesis